# Biosynthesis of amino acids - Falco rusticolus (gyrfalcon)
KEGG pathway frs01230
Organism: Falco rusticolus (gyrfalcon) (Eukaryotes > Animals > Birds > Falconiformes)
The steps and any description are KEGG's general ones. This genome's genes are matched to them by orthology.
Only part of this genome's gene assignments is listed here.
Class: Pathway map

This map presents a modular architecture of the biosynthesis pathways of twenty amino acids, which may be viewed as consisting of the core part and its extensions. The core part is the KEGG module for conversion of three-carbon compounds from glyceraldehyde-3P to pyruvate, together with the pathways around serine and glycine. This KEGG module is the most conserved one in the KEGG MODULE database and is found in almost all the completely sequenced genomes. The extensions are the pathways containing the reaction modules RM001, RM033, RM032, and RM002 for biosynthesis of branched-chain amino acids (left) and basic amino acids (bottom), and the pathways for biosynthesis of histidine and aromatic amino acids (top right). It is interesting to note that the so-called essential amino acids that cannot be synthesized in human and other organisms generally appear in these extensions. Furthermore, the bottom extension of basic amino acids appears to be most divergent containing multiple pathways for lysine biosynthesis and multiple gene sets for arginine biosynthesis.

Citrate cycle, first carbon oxidation, oxaloacetate => 2-oxoglutarate (module M00010, complete in this genome):
(1) Oxaloacetate + Acetyl-CoA => Citrate. Reaction R00351.
(2) Citrate => Isocitrate. Citrate <=> cis-Aconitate + H2O (R01325, EC 4.2.1.3). Catalysed by aconitate hydratase: ACO1 (119141908), ACO2 (119149075). Then: Isocitrate <=> cis-Aconitate + H2O (R01900, EC 4.2.1.3). Catalysed by aconitate hydratase: ACO1, ACO2. Alternatively: Citrate <=> Isocitrate (R01324, EC 4.2.1.3). Catalysed by aconitate hydratase: ACO1, ACO2.
(3) Isocitrate => 2-Oxoglutarate. Isocitrate + NADP+ <=> Oxalosuccinate + NADPH + H+ (R01899, EC 1.1.1.42). Catalysed by isocitrate dehydrogenase: IDH2 (119151212), IDH1 (119152637). Then: Oxalosuccinate <=> 2-Oxoglutarate + CO2 (R00268, EC 1.1.1.42). Catalysed by isocitrate dehydrogenase: IDH2, IDH1. Alternatively: Isocitrate + NADP+ <=> 2-Oxoglutarate + CO2 + NADPH + H+ (R00267, EC 1.1.1.42). Catalysed by isocitrate dehydrogenase: IDH2, IDH1. Alternatively: Isocitrate + NAD+ <=> 2-Oxoglutarate + CO2 + NADH + H+ (R00709, EC 1.1.1.41). Catalysed by isocitrate dehydrogenase (NAD+): IDH3B (119148522), IDH3A (119151101).

Glycolysis, core module involving three-carbon compounds (module M00002, partly present):
(1) Glycerone phosphate <=> D-Glyceraldehyde 3-phosphate. D-Glyceraldehyde 3-phosphate <=> Glycerone phosphate (R01015, EC 5.3.1.1). Catalysed by triosephosphate isomerase (TIM): TPI1 (119149131).
(2) D-Glyceraldehyde 3-phosphate <=> 3-Phospho-D-glyceroyl phosphate. Reaction R01061 or R01063.
(3) 3-Phospho-D-glyceroyl phosphate <=> 3-Phospho-D-glycerate. ATP + 3-Phospho-D-glycerate <=> ADP + 3-Phospho-D-glyceroyl phosphate (R01512, EC 2.7.2.3). Catalysed by phosphoglycerate kinase: PGK1 (119157261).
(4) 3-Phospho-D-glycerate <=> 2-Phospho-D-glycerate. 2-Phospho-D-glycerate <=> 3-Phospho-D-glycerate (R01518, EC 5.4.2.11). Catalysed by 2,3-bisphosphoglycerate-dependent phosphoglycerate mutase: PGAM1 (119154111).
(5) 2-Phospho-D-glycerate <=> Phosphoenolpyruvate. 2-Phospho-D-glycerate <=> Phosphoenolpyruvate + H2O (R00658, EC 4.2.1.11). Catalysed by enolase 4: ENO4 (119153340).
(6) Phosphoenolpyruvate => Pyruvate. ATP + Pyruvate <=> ADP + Phosphoenolpyruvate (R00200, EC 2.7.1.40). Catalysed by pyruvate kinase: PKM (119151185).

Urea cycle (module M00029, partly present):
(1) Ammonia => Carbamoyl phosphate. Reaction R00149.
(2) Carbamoyl phosphate + L-Ornithine => L-Citrulline. Carbamoyl phosphate + L-Ornithine <=> Orthophosphate + L-Citrulline (R01398, EC 2.1.3.3). Catalysed by ornithine carbamoyltransferase: OTC (119143893).
(3) L-Citrulline + L-Aspartate => N-(L-Arginino)succinate. ATP + L-Citrulline + L-Aspartate <=> AMP + Diphosphate + N-(L-Arginino)succinate (R01954, EC 6.3.4.5). Catalysed by argininosuccinate synthase: ASS1 (119153938).
(4) N-(L-Arginino)succinate => L-Arginine + Fumarate. Reaction R01086.
(5) L-Arginine => L-Ornithine + Urea. L-Arginine + H2O <=> L-Ornithine + Urea (R00551, EC 3.5.3.1). Catalysed by arginase: ARG2 (119150919).

Serine biosynthesis, glycerate-3P => serine (module M00020, partly present):
(1) 3-Phospho-D-glycerate <=> 3-Phosphonooxypyruvate. Reaction R01513.
(2) 3-Phosphonooxypyruvate <=> O-Phospho-L-serine. O-Phospho-L-serine + 2-Oxoglutarate <=> 3-Phosphonooxypyruvate + L-Glutamate (R04173, EC 2.6.1.52). Catalysed by phosphoserine aminotransferase: PSAT1 (119141202).
(3) O-Phospho-L-serine => L-Serine. O-Phospho-L-serine + H2O <=> L-Serine + Orthophosphate (R00582, EC 3.1.3.3). Catalysed by phosphoserine phosphatase: PSPH (119142232).

Proline biosynthesis, glutamate => proline (module M00015, partly present):
(1) L-Glutamate => L-Glutamyl 5-phosphate. ATP + L-Glutamate <=> ADP + L-Glutamyl 5-phosphate (R00239, EC 2.7.2.11). Catalysed by delta-1-pyrroline-5-carboxylate synthetase: ALDH18A1 (119153304).
(2) L-Glutamyl 5-phosphate => L-Glutamate 5-semialdehyde. L-Glutamate 5-semialdehyde + Orthophosphate + NADP+ <=> L-Glutamyl 5-phosphate + NADPH + H+ (R03313, EC 1.2.1.41). Catalysed by delta-1-pyrroline-5-carboxylate synthetase: ALDH18A1.
(3) L-Glutamate 5-semialdehyde => (S)-1-Pyrroline-5-carboxylate. L-Glutamate 5-semialdehyde <=> (S)-1-Pyrroline-5-carboxylate + H2O (R03314). Non-enzymatic.
(4) (S)-1-Pyrroline-5-carboxylate => L-Proline. Reaction R01251.

Further reactions:
  L-Threonine => 2-Oxobutanoate. L-Threonine <=> 2-Oxobutanoate + Ammonia (R00996, EC 4.3.1.19). Catalysed by threonine dehydratase: 119153349.
  L-Methionine => S-Adenosyl-L-methionine. Orthophosphate + Diphosphate + S-Adenosyl-L-methionine <=> ATP + L-Methionine + H2O (R00177, EC 2.5.1.6). Catalysed by S-adenosylmethionine synthetase: MAT2A (119140355), 119141740, MAT2B (119152193), MAT1A (119153581).
  N-Acetylornithine => L-Ornithine. N-Acetylornithine + H2O <=> Acetate + L-Ornithine (R00669, EC 3.5.1.14). Catalysed by aminoacylase: ACY1 (119147732).
  D-Ribulose 5-phosphate <=> D-Ribose 5-phosphate. D-Ribose 5-phosphate <=> D-Ribulose 5-phosphate (R01056, EC 5.3.1.6). Catalysed by ribose 5-phosphate isomerase A: RPIA (119147988).
  D-Fructose 6-phosphate <=> D-Fructose 1,6-bisphosphate. ATP + D-Fructose 6-phosphate <=> ADP + D-Fructose 1,6-bisphosphate (R00756, EC 2.7.1.11). Catalysed by 6-phosphofructokinase 1: PFKP (119147606), PFKM (119159133).
  D-Fructose 1,6-bisphosphate <=> D-Glyceraldehyde 3-phosphate. D-Fructose 1,6-bisphosphate <=> Glycerone phosphate + D-Glyceraldehyde 3-phosphate (R01068, EC 4.1.2.13). Catalysed by fructose-bisphosphate aldolase, class I: ALDOB (119141075), ALDOC (119141578), ALDOA (119142224).
  Phenylpyruvate => L-Phenylalanine. L-Phenylalanine + 2-Oxoglutarate <=> Phenylpyruvate + L-Glutamate (R00694, EC 2.6.1.1). Catalysed by aspartate aminotransferase, mitochondrial: GOT2 (119157735).
  3-(4-Hydroxyphenyl)pyruvate => L-Tyrosine. L-Tyrosine + 2-Oxoglutarate <=> 3-(4-Hydroxyphenyl)pyruvate + L-Glutamate (R00734, EC 2.6.1.1). Catalysed by aspartate aminotransferase, mitochondrial: GOT2.
  L-Serine + L-Homocysteine => L-Cystathionine. L-Serine + L-Homocysteine <=> L-Cystathionine + H2O (R01290, EC 4.2.1.22). Catalysed by cystathionine beta-synthase: 119143223.
  D-Ribose 5-phosphate => 5-Phospho-alpha-D-ribose 1-diphosphate. ATP + D-Ribose 5-phosphate <=> AMP + 5-Phospho-alpha-D-ribose 1-diphosphate (R01049, EC 2.7.6.1). Catalysed by ribose-phosphate pyrophosphokinase: PRPS2 (119143304), PRPS1 (119157457).
  L-Aspartate <=> Oxaloacetate. L-Aspartate + 2-Oxoglutarate <=> Oxaloacetate + L-Glutamate (R00355, EC 2.6.1.1). Catalysed by aspartate aminotransferase, mitochondrial: GOT2.
  L-Aspartate => L-Asparagine. ATP + L-Aspartate + L-Glutamine + H2O <=> AMP + Diphosphate + L-Asparagine + L-Glutamate (R00578, EC 6.3.5.4). Catalysed by asparagine synthase (glutamine-hydrolysing): ASNS (119146192).
  L-Glutamate => L-Glutamine. ATP + L-Glutamate + Ammonia <=> ADP + Orthophosphate + L-Glutamine (R00253, EC 6.3.1.2). Catalysed by glutamine synthetase: 119153777, GLUL (119155353).
  L-Serine => Pyruvate. L-Serine <=> Pyruvate + Ammonia (R00220, EC 4.3.1.19). Catalysed by threonine dehydratase: 119153349.

Modules complete in this genome:
  Citrate cycle, first carbon oxidation, oxaloacetate => 2-oxoglutarate (M00010)
  PRPP biosynthesis, ribose-5P => PRPP (M00005)
  Pentose phosphate pathway, non-oxidative phase, fructose-6P => ribose-5P (M00007)
